Cardiolipin Biosynthesis CL(20:3(11Z,14Z,17Z)/16:1(9Z)/22:5(7Z,10Z,13Z,16Z,19Z)/22:5(4Z,7Z,10Z,13Z,16Z)) (SMP0236356)

Organism: Homo sapiens
Category: Metabolite Pathway / Metabolic

Description:
Cardiolipin (CL) is an important component of the inner mitochondrial membrane where it constitutes about 20% of the total lipid composition. It is essential for the optimal function of numerous enzymes that are involved in mitochondrial energy metabolism (Wikipedia). Cardiolipin biosynthesis occurs mainly in the mitochondria, but there also exists an alternative synthesis route for CDP-diacylglycerol that takes place in the endoplasmic reticulum. This second route may supplement this pathway. All membrane-localized enzymes are coloured dark green in the image. First, dihydroxyacetone phosphate (or glycerone phosphate) from glycolysis is used by the cytosolic enzyme glycerol-3-phosphate dehydrogenase [NAD(+)] to synthesize sn-glycerol 3-phosphate. Second, the mitochondrial outer membrane enzyme glycerol-3-phosphate acyltransferase esterifies an acyl-group to the sn-1 position of sn-glycerol 3-phosphate to form 1-acyl-sn-glycerol 3-phosphate (lysophosphatidic acid or LPA). Third, the enzyme 1-acyl-sn-glycerol-3-phosphate acyltransferase converts LPA into phosphatidic acid (PA or 1,2-diacyl-sn-glycerol 3-phosphate) by esterifying an acyl-group to the sn-2 position of the glycerol backbone. PA is then transferred to the inner mitochondrial membrane to continue cardiolipin synthesis. Fourth, magnesium-dependent phosphatidate cytidylyltransferase catalyzes the conversion of PA into CDP-diacylglycerol. Fifth, CDP-diacylglycerol--glycerol-3-phosphate 3-phosphatidyltransferase synthesizes phosphatidylglycerophosphate (PGP). Sixth, phosphatidylglycerophosphatase and protein-tyrosine phosphatase dephosphorylates PGP to form phosphatidylglycerol (PG). Last, cardiolipin synthase catalyzes the synthesis of cardiolipin by transferring a phosphatidyl group from a second CDP-diacylglycerol to PG. It requires a divalent metal cation cofactor.

Reactions among these elements:
1. Dihydroxyacetone phosphate + NADH => Glycerol 3-phosphate + NAD; enzyme: Glycerol-3-phosphate dehydrogenase [NAD(+)], cytoplasmic (GPD1)

Proteins:
Glycerol-3-phosphate dehydrogenase [NAD(+)], cytoplasmic (GPD1, P21695); 1-Acyl-sn-glycerol-3-phosphate acyltransferase epsilon (AGPAT5, Q9NUQ2); Phosphatidate cytidylyltransferase 2 (CDS2, O95674); CDP-diacylglycerol--glycerol-3-phosphate 3-phosphatidyltransferase, mitochondrial (PGS1, Q32NB8); Phosphatidylglycerophosphatase and protein-tyrosine phosphatase 1 (PTPMT1, Q8WUK0); Cardiolipin synthase (CRLS1, Q9UJA2); Glycerol-3-phosphate acyltransferase

Genes in the diagram:
GPAM

Metabolites:
CDP-DG(22:5(7Z,10Z,13Z,16Z,19Z)/22:5(4Z,7Z,10Z,13Z,16Z)); Coenzyme A; Cytidine monophosphate; Cytidine triphosphate; Dihydroxyacetone phosphate; Eicosatrienoyl-CoA; Glycerol 3-phosphate; Hydrogen Ion; NAD; NADH; Palmitoleyl-CoA; PG(16:0/16:0); Phosphate; Pyrophosphate; Water

References:
PMID 16678169, PMID 21173190, PMID 22409430, PMID 16460752, PMID 24549054, PMID 7772607, PMID 14702039, PMID 17974005